Transport in an organism or community that the file does not name
Subsystem of SRR9205791.asm1 (Gibbons-Lab/2021_microbiome_course_data), a genome-scale metabolic model of an organism or community that the file does not name. It holds 138 reactions and 91 genes.
The model file names no subsystems; reactions are grouped by the subsystem or pathway that their identifiers have in BiGG, VMH, KEGG or MetaCyc, so a group may be only a fragment of its pathway.

1. 2 Phosphoglycolate transport inout via proton symport
   2-Phosphoglycolate [extracellular space] + H+ [extracellular space] <=> 2-Phosphoglycolate [cytosol] + H+ [cytosol]

2. 3  AMP transport inout via proton symport
   3 AMP [extracellular space] + H+ [extracellular space] => 3 AMP [cytosol] + H+ [cytosol]

3. 3  CMP transport in via proton symport
   3 CMP [extracellular space] + H+ [extracellular space] => 3 CMP [cytosol] + H+ [cytosol]

4. 3 methylbutanoic acid transport H symport
   3 methylbutanoic acid [cytosol] + H+ [cytosol] <=> 3 methylbutanoic acid [extracellular space] + H+ [extracellular space]

5. 3  UMP transport in via proton symport
   3 UMP [extracellular space] + H+ [extracellular space] => 3 UMP [cytosol] + H+ [cytosol]

6. MNXR68734
   4-Hydroxy-benzyl alcohol [extracellular space] <=> 4-Hydroxy-benzyl alcohol [cytosol]

7. Trans-4-Hydroxy-L-proline transport (transport mechanism unknown - evidence from biolog data)
   Trans 4 Hydroxy L proline [extracellular space] <=> Trans 4 Hydroxy L proline [cytosol]

8. 5 Methylthio D ribose transport inout via proton symport
   5-Methylthio-D-ribose [extracellular space] + H+ [extracellular space] => 5-Methylthio-D-ribose [cytosol] + H+ [cytosol]

9. L-alanine transport via ABC system
   L-Alanine [extracellular space] + ATP [cytosol] + H2O [cytosol] => ADP [cytosol] + L-Alanine [cytosol] + H+ [cytosol] + Phosphate [cytosol]
   Genes: k141_117_182 or k141_25_14 or k141_51_6 or k141_59_61

10. L-arabinose transport via proton symport
   L-Arabinose [extracellular space] + H+ [extracellular space] => L-Arabinose [cytosol] + H+ [cytosol]
   Genes: k141_112_65

11. L asparagine reversible transport via proton symport
   L-Asparagine [extracellular space] + H+ [extracellular space] => L-Asparagine [cytosol] + H+ [cytosol]
   Genes: k141_39_7

12. Arsenite transport via diffusion (extracellular to cytoplasm)
   Arsenite [cytosol] <=> Arsenite [extracellular space]

13. L-aspartate transport via ABC system, EC 3.6.3.21
   L-Aspartate [extracellular space] + ATP [cytosol] + H2O [cytosol] => ADP [cytosol] + L-Aspartate [cytosol] + H+ [cytosol] + Phosphate [cytosol]
   Genes: k141_117_182 or k141_25_14 or k141_29_8 or k141_51_8 or k141_59_61

14. L aspartate reversible transport via proton symport
   L-Aspartate [extracellular space] + H+ [extracellular space] => L-Aspartate [cytosol] + H+ [cytosol]
   Genes: k141_39_7

15. Biotin ABC transporter
   ATP [cytosol] + Biotin [extracellular space] + H2O [cytosol] => ADP [cytosol] + Biotin [cytosol] + H+ [cytosol] + Phosphate [cytosol]
   Genes: k141_4_21

16. Calcium efflux  via ABC system, EC 3.6.3.8
   ATP [cytosol] + Calcium [cytosol] + H2O [cytosol] => ADP [cytosol] + Calcium [extracellular space] + H+ [cytosol] + Phosphate [cytosol]
   Genes: k141_41_26

17. Cytochrome c peroxidase
   2 Ferrocytochrome c C42H53FeN8O6S2 [cytosol] + Hydrogen peroxide [periplasm] => 2 Ferricytochrome c C42H52FeN8O6S2 [cytosol] + 2 H2O [periplasm]
   Genes: k141_72_35

18. Cadmium transport out via ABC system, EC 3.6.3.3, 3.6.3.46
   ATP [cytosol] + Cadmium [cytosol] + H2O [cytosol] => ADP [cytosol] + Cadmium [extracellular space] + H+ [cytosol] + Phosphate [cytosol]
   Genes: k141_98_90

19. Choline transport via ABC system
   ATP [cytosol] + Choline [extracellular space] + H2O [cytosol] => ADP [cytosol] + Choline [cytosol] + H+ [cytosol] + Phosphate [cytosol]
   Genes: k141_15_7 or (k141_15_7 and k141_16_33)

20. Choline sulfate transport in via ABC system
   ATP [cytosol] + Choline sulfate [extracellular space] + H2O [cytosol] => ADP [cytosol] + Choline sulfate [cytosol] + H+ [cytosol] + Phosphate [cytosol]
   Genes: k141_15_7

21. MNXR1163
   ATP [cytosol] + Chsterol c [extracellular space] + H2O [cytosol] => ADP [cytosol] + Chsterol c [cytosol] + H+ [cytosol] + Phosphate [cytosol]
   Genes: k141_51_7

22. COAt
   Coenzyme A [extracellular space] <=> Coenzyme A [cytosol]

23. L-carnitine transport via ABC system
   ATP [cytosol] + L-Carnitine [extracellular space] + H2O [cytosol] => ADP [cytosol] + L-Carnitine [cytosol] + H+ [cytosol] + Phosphate [cytosol]
   Genes: k141_15_7

24. L-cysteine transport via ABC system, EC 3.6.3.21
   ATP [cytosol] + L-Cysteine [extracellular space] + H2O [cytosol] => ADP [cytosol] + L-Cysteine [cytosol] + H+ [cytosol] + Phosphate [cytosol]
   Genes: k141_117_182 or k141_25_14 or k141_59_61

25. Major Facilitator(MFS) TCDB:2.A.1.14.6
   Chloride [extracellular space] <=> Chloride [cytosol]
   Genes: k141_37_4

26. D-alanine transport via proton symport
   D-Alanine [extracellular space] + H+ [extracellular space] => D-Alanine [cytosol] + H+ [cytosol]
   Genes: k141_40_39

27. Dodecanoate transport via proton symport
   Dodecanoate (n-C12:0) [periplasm] + H+ [periplasm] => Dodecanoate (n-C12:0) [cytosol] + H+ [cytosol]

28. 5-Deoxy-D-ribose transport by diffusion
   5'-deoxyribose [cytosol] => 5'-deoxyribose [extracellular space]

29. D-serine transport via proton symport
   H+ [extracellular space] + D-Serine [extracellular space] => H+ [cytosol] + D-Serine [cytosol]
   Genes: k141_40_39

30. 1-deoxy-d-xyluose transport
   1-deoxy-D-xylulose [extracellular space] <=> 1-deoxy-D-xylulose [periplasm]

31. Iron (II) transport via ABC system
   ATP [cytosol] + Fe2+ [extracellular space] + H2O [cytosol] => ADP [cytosol] + Fe2+ [cytosol] + H+ [cytosol] + Phosphate [cytosol]
   Genes: k141_114_154 or k141_114_155 or k141_26_10 or k141_38_43 or (k141_111_29 and k141_114_155)

32. Iron (III) transport via ABC system, EC 3.6.3.30
   ATP [cytosol] + Iron (Fe3+) [extracellular space] + H2O [cytosol] => ADP [cytosol] + Iron (Fe3+) [cytosol] + H+ [cytosol] + Phosphate [cytosol]
   Genes: k141_111_28 or k141_114_154 or k141_114_155 or k141_4_6 or k141_63_20 or (k141_111_28 and k141_114_154) or (k141_114_154 and k141_114_155) or (k141_114_154 and k141_63_20)

33. Iron  III  dicitrate transport via ABC system
   ATP [cytosol] + 2 Citrate [extracellular space] + Iron (Fe3+) [extracellular space] + H2O [cytosol] => ADP [cytosol] + 2 Citrate [cytosol] + Iron (Fe3+) [cytosol] + H+ [cytosol] + Phosphate [cytosol]
   Genes: k141_114_155 or k141_16_78 or k141_22_18 or k141_63_20 or (k141_111_29 and k141_114_155) or (k141_111_29 and k141_63_20)

34. D-fructose transport in via proton symport (periplasm)
   D-Fructose [periplasm] + H+ [periplasm] => D-Fructose [cytosol] + H+ [cytosol]
   Genes: k141_117_37

35. D-galactonate transport via proton symport, reversible
   D-Galactonate [extracellular space] + H+ [extracellular space] => D-Galactonate [cytosol] + H+ [cytosol]
   Genes: k141_56_15

36. Galactarate transport in via proton symport
   D Galactarate [extracellular space] + H+ [extracellular space] => D Galactarate [cytosol] + H+ [cytosol]

37. Galactitol transport via PEP:Pyr PTS
   Galactitol [extracellular space] + Phosphoenolpyruvate [cytosol] => Galactitol 1-phosphate [cytosol] + Pyruvate [cytosol]
   Genes: k141_87_33

38. Galactose transport via PTS
   D-Galactose [extracellular space] + Phosphoenolpyruvate [cytosol] <=> D-Galactose 6-phosphate [cytosol] + Pyruvate [cytosol]

39. D-galacturonate transport via proton symport, reversible
   D-Galacturonate [extracellular space] + H+ [extracellular space] => D-Galacturonate [cytosol] + H+ [cytosol]
   Genes: k141_87_36

40. D galactose transport in via proton symport
   D-Galactose [extracellular space] + H+ [extracellular space] => D-Galactose [cytosol] + H+ [cytosol]
   Genes: k141_112_65 or k141_59_83 or k141_59_94

41. D gluconate transport via proton symport
   D Gluconate [extracellular space] + H+ [extracellular space] => D Gluconate [cytosol] + H+ [cytosol]

42. D-glucuronate transport via proton symport, reversible
   D-Glucuronate [extracellular space] + H+ [extracellular space] => D-Glucuronate [cytosol] + H+ [cytosol]
   Genes: k141_87_36

43. L-glutamine transport via ABC system, EC 3.6.3.21
   ATP [cytosol] + L-Glutamine [extracellular space] + H2O [cytosol] => ADP [cytosol] + L-Glutamine [cytosol] + H+ [cytosol] + Phosphate [cytosol]
   Genes: k141_117_182 or k141_16_125 or k141_25_14 or k141_29_8 or k141_59_61

44. Glucan transport via ATP transporter
   ATP [cytosol] + Beta-1,3/1,4-glucan (Barley, n=6, Glc beta1->3,4 Glc) [extracellular space] + H2O [cytosol] => ADP [cytosol] + Beta-1,3/1,4-glucan (Barley, n=6, Glc beta1->3,4 Glc) [cytosol] + H+ [cytosol] + Phosphate [cytosol]

45. Glucan transport via ATP transporter
   ATP [cytosol] + Beta-1,3/1,4-glucan (Barley, n=4, Glc beta1->3,4 Glc) [extracellular space] + H2O [cytosol] => ADP [cytosol] + Beta-1,3/1,4-glucan (Barley, n=4, Glc beta1->3,4 Glc) [cytosol] + H+ [cytosol] + Phosphate [cytosol]

46. L-glutamate transport via ABC system, EC 3.6.3.21
   ATP [cytosol] + L-Glutamate [extracellular space] + H2O [cytosol] => ADP [cytosol] + L-Glutamate [cytosol] + H+ [cytosol] + Phosphate [cytosol]
   Genes: k141_117_182 or k141_25_14 or k141_29_8 or k141_51_8 or k141_54_114 or k141_59_61

47. Glycine betaine transport via ABC system
   ATP [cytosol] + Glycine betaine [extracellular space] + H2O [cytosol] => ADP [cytosol] + Glycine betaine [cytosol] + H+ [cytosol] + Phosphate [cytosol]
   Genes: k141_15_7 or (k141_15_6 and k141_15_7) or (k141_15_7 and k141_16_33) or (k141_15_5 and k141_15_6 and k141_15_7)

48. Glycerol-3-phosphate : phosphate antiporter
   Glycerol 3-phosphate [extracellular space] + Phosphate [cytosol] => Glycerol 3-phosphate [cytosol] + Phosphate [extracellular space]
   Genes: k141_56_15

49. Glycine transport via ABC system
   ATP [cytosol] + Glycine [periplasm] + H2O [cytosol] => ADP [cytosol] + Glycine [cytosol] + H+ [cytosol] + Phosphate [cytosol]
   Genes: k141_10_147 or k141_29_8

50. Glutathione transport
   ATP [cytosol] + Reduced glutathione [extracellular space] + H2O [cytosol] => ADP [cytosol] + Reduced glutathione [cytosol] + H+ [cytosol] + Phosphate [cytosol]
   Genes: k141_29_8 or k141_59_61

51. H2s transport (diffusion)
   Hydrogen sulfide [cytosol] <=> Hydrogen sulfide [extracellular space]
   Genes: none (spontaneous)

52. Bicarbonate transport via ABC
   ATP [cytosol] + H2O [cytosol] + Bicarbonate [extracellular space] => ADP [cytosol] + H+ [cytosol] + Bicarbonate [cytosol] + Phosphate [cytosol]
   Genes: k141_16_138

53. Heme transport via ABC system, EC 3.6.3.41
   ATP [cytosol] + H2O [cytosol] + Protoheme [extracellular space] => ADP [cytosol] + H+ [cytosol] + Protoheme [cytosol] + Phosphate [cytosol]
   Genes: k141_111_29

54. THIA Transport
   3-[(3aS,4S,5R,7aS)-5-hydroxy-7a-methyl-1-oxo-octahydro-1H-indene-4-carboxylate [extracellular space] <=> 3-[(3aS,4S,5R,7aS)-5-hydroxy-7a-methyl-1-oxo-octahydro-1H-indene-4-carboxylate [cytosol]

55. L-histidine transport via ABC system, EC 3.6.3.21
   ATP [cytosol] + H2O [cytosol] + L-Histidine [extracellular space] => ADP [cytosol] + H+ [cytosol] + L-Histidine [cytosol] + Phosphate [cytosol]
   Genes: k141_117_182 or k141_25_14 or k141_51_8 or k141_59_61

56. Hydroxymethl pyrimidine phosphate ABC transport
   4-Amino-5-hydroxymethyl-2-methylpyrimidine [extracellular space] + ATP [cytosol] + H2O [cytosol] => 4-Amino-5-hydroxymethyl-2-methylpyrimidine [cytosol] + ADP [cytosol] + H+ [cytosol] + Phosphate [cytosol]
   Genes: k141_47_7

57. Na+/succinate symporter
   Sodium [extracellular space] + Succinate [extracellular space] => Sodium [cytosol] + Succinate [cytosol]
   Genes: k141_43_3

58. Ydroxyphenylacetate transport in via proton symporter
   4-Hydroxyphenylacetate [extracellular space] + H+ [extracellular space] => 4-Hydroxyphenylacetate [cytosol] + H+ [cytosol]

59. L-isoleucine transport via ABC system
   ATP [cytosol] + H2O [cytosol] + L-Isoleucine [extracellular space] => ADP [cytosol] + H+ [cytosol] + L-Isoleucine [cytosol] + Phosphate [cytosol]
   Genes: k141_117_182 or k141_25_14 or k141_51_6 or k141_59_61

60. Inositol transport in via ABC transport
   ATP [cytosol] + H2O [cytosol] + Myo-Inositol [extracellular space] => ADP [cytosol] + H+ [cytosol] + Myo-Inositol [cytosol] + Phosphate [cytosol]
   Genes: k141_117_230

61. Inositol transport in via proton symport
   H+ [extracellular space] + Myo-Inositol [extracellular space] => H+ [cytosol] + Myo-Inositol [cytosol]
   Genes: k141_112_65 or k141_59_94 or k141_70_1

62. Cysteate transport via ABC system
   L-Cysteate [extracellular space] + ATP [cytosol] + H2O [cytosol] => L-Cysteate [cytosol] + ADP [cytosol] + H+ [cytosol] + Phosphate [cytosol]
   Genes: k141_10_94

63. L-leucine transport via ABC system
   ATP [cytosol] + H2O [cytosol] + L-Leucine [extracellular space] => ADP [cytosol] + H+ [cytosol] + L-Leucine [cytosol] + Phosphate [cytosol]
   Genes: k141_117_182 or k141_25_14 or k141_51_6 or k141_59_61

64. Lipoate transport via proton symport
   H+ [extracellular space] + Lipoate [extracellular space] => H+ [cytosol] + Lipoate [cytosol]
   Genes: k141_25_28

65. Laminoribiose transport via ABC-transporter
   ATP [cytosol] + H2O [cytosol] + Laminaribiose [extracellular space] => ADP [cytosol] + H+ [cytosol] + Laminaribiose [cytosol] + Phosphate [cytosol]

66. D-Malate transport (transport mechanism unknown - evidence from biolog data)
   D-Malate [extracellular space] <=> D-Malate [cytosol]

67. L malate reversible transport via proton symport
   H+ [extracellular space] + L-Malate [extracellular space] => H+ [cytosol] + L-Malate [cytosol]
   Genes: k141_39_7

68. Namalate symporter
   L-Malate [extracellular space] + Sodium [extracellular space] => L-Malate [cytosol] + Sodium [cytosol]
   Genes: k141_43_3

69. Mannotetraose transport via ABC transporter
   ATP [cytosol] + H2O [cytosol] + Mannotetraose [extracellular space] => ADP [cytosol] + H+ [cytosol] + Mannotetraose [cytosol] + Phosphate [cytosol]

70. L methionine R oxide transport via ABC system
   ATP [cytosol] + H2O [cytosol] + L methionine R oxide [extracellular space] => ADP [cytosol] + H+ [cytosol] + L methionine R oxide [cytosol] + Phosphate [cytosol]
   Genes: k141_15_7 or k141_95_7

71. L methionine S oxide transport via ABC system
   ATP [cytosol] + H2O [cytosol] + L Methionine S oxide [extracellular space] => ADP [cytosol] + H+ [cytosol] + L Methionine S oxide [cytosol] + Phosphate [cytosol]
   Genes: k141_15_7 or k141_95_7

72. L-methionine transport via ABC system
   ATP [cytosol] + H2O [cytosol] + L-Methionine [extracellular space] => ADP [cytosol] + H+ [cytosol] + L-Methionine [cytosol] + Phosphate [cytosol]
   Genes: k141_117_182 or k141_15_7 or k141_16_33 or k141_25_14 or k141_26_185 or k141_59_61 or k141_95_7

73. Na+/fumarate symporter
   Fumarate [extracellular space] + Sodium [extracellular space] => Fumarate [cytosol] + Sodium [cytosol]
   Genes: k141_43_3

74. Methanesulfonate transport via ABC system
   ATP [cytosol] + H2O [cytosol] + Methanesulfonate [extracellular space] => ADP [cytosol] + H+ [cytosol] + Methanesulfonate [cytosol] + Phosphate [cytosol]
   Genes: k141_10_94

75. NADH: quinone oxidoreductas, NQR-type
   4 H+ [cytosol] + Sodium [cytosol] + Nicotinamide adenine dinucleotide - reduced [cytosol] + Ubiquinone-8 [cytosol] => 3 H+ [periplasm] + Sodium [periplasm] + Nicotinamide adenine dinucleotide [cytosol] + Ubiquinol-8 [cytosol]
   Genes: k141_10_59 and k141_10_60 and k141_10_61 and k141_10_63

76. Potassium/sodium symport system (periplasm)
   Potassium [periplasm] + Sodium [periplasm] => Potassium [cytosol] + Sodium [cytosol]
   Genes: k141_92_3

77. Potassium transport via uniport (facilitated diffusion)
   Potassium [extracellular space] <=> Potassium [cytosol]
   Genes: k141_40_28

78. NAKtr
   Potassium [cytosol] + Sodium [extracellular space] => Potassium [extracellular space] + Sodium [cytosol]
   Genes: k141_103_7

79. Potassium ABC transporter, EC 3.6.3.10, 3.6.3.12
   ATP [cytosol] + H2O [cytosol] + Potassium [extracellular space] => ADP [cytosol] + H+ [cytosol] + Potassium [cytosol] + Phosphate [cytosol]
   Genes: k141_2_15 or k141_2_16 or k141_70_21 or (k141_2_15 and k141_2_16) or (k141_2_14 and k141_2_15 and k141_2_16)

80. Sodium proton antiporter (H:NA is 2)
   2 H+ [extracellular space] + Sodium [cytosol] => 2 H+ [cytosol] + Sodium [extracellular space]
   Genes: k141_109_21 or k141_87_81 or (k141_109_21 and k141_56_64)

81. Ammonia ireversible transport (periplasm)
   H+ [periplasm] + Ammonium [periplasm] => H+ [cytosol] + Ammonium [cytosol]
   Genes: k141_43_8

82. OXAt_1
   Oxalate [extracellular space] <=> Oxalate [cytosol]

83. PIMEtr
   Pimelate [extracellular space] => Pimelate [cytosol]

84. Phosphate transport via ABC system, EC 3.6.3.27
   ATP [cytosol] + H2O [cytosol] + Phosphate [extracellular space] => ADP [cytosol] + H+ [cytosol] + 2 Phosphate [cytosol]
   Genes: k141_55_15 or k141_55_16 or k141_55_17 or k141_55_18 or k141_92_34 or (k141_55_15 and k141_55_16) or (k141_55_15 and k141_55_17) or (k141_55_15 and k141_55_16 and k141_55_17) or (k141_55_15 and k141_55_16 and k141_55_18) or (k141_55_15 and k141_55_17 and k141_55_18) or (k141_55_15 and k141_55_16 and k141_55_17 and k141_55_18)

85. Phosphate transport in/out via three Na+ symporter
   3 Sodium [extracellular space] + Phosphate [extracellular space] => 3 Sodium [cytosol] + Phosphate [cytosol]
   Genes: k141_41_13

86. Inorganic diphosphatase (sodium translocation)
   H2O [cytosol] + Sodium [cytosol] + Diphosphate [cytosol] => H+ [cytosol] + Sodium [extracellular space] + 2 Phosphate [cytosol]
   Genes: k141_95_2

87. Diphosphate transport in via ABC system
   ATP [cytosol] + H2O [cytosol] + Diphosphate [extracellular space] => ADP [cytosol] + H+ [cytosol] + Phosphate [cytosol] + Diphosphate [cytosol]
   Genes: k141_55_15 and k141_55_17 and k141_55_18

88. Diphosphate transporter,
   H+ [extracellular space] + Diphosphate [extracellular space] => H+ [cytosol] + Diphosphate [cytosol]
   Genes: k141_92_34

89. L-proline transport via ABC system
   ATP [cytosol] + H2O [cytosol] + L-Proline [extracellular space] => ADP [cytosol] + H+ [cytosol] + Phosphate [cytosol] + L-Proline [cytosol]
   Genes: k141_117_182 or k141_25_14 or k141_59_61 or (k141_15_6 and k141_15_7) or (k141_15_5 and k141_15_6 and k141_15_7)

90. Putrescine transport via ABC system, EC 3.6.3.31
   ATP [cytosol] + H2O [cytosol] + Putrescine [extracellular space] => ADP [cytosol] + H+ [cytosol] + Phosphate [cytosol] + Putrescine [cytosol]
   Genes: k141_4_6 or (k141_4_4 and k141_4_6) or (k141_4_5 and k141_4_6) or (k141_4_3 and k141_4_4 and k141_4_6) or (k141_4_3 and k141_4_4 and k141_4_5 and k141_4_6)

91. Agmatine/putrescine antiporter (periplasm)
   Agmatine [periplasm] + Putrescine [cytosol] <=> Agmatine [cytosol] + Putrescine [periplasm]

92. Raffinose transport in via proton symport
   H+ [extracellular space] + Raffinose [extracellular space] => H+ [cytosol] + Raffinose [cytosol]

93. Riboflavin transport in via proton symport
   H+ [extracellular space] + Riboflavin C17H20N4O6 [extracellular space] => H+ [cytosol] + Riboflavin C17H20N4O6 [cytosol]
   Genes: k141_4_21

94. SALCt
   Salicylate [extracellular space] <=> Salicylate [cytosol]

95. L-serine transport via ABC system (periplasm)
   ATP [cytosol] + H2O [cytosol] + L-Serine [periplasm] => ADP [cytosol] + H+ [cytosol] + Phosphate [cytosol] + L-Serine [cytosol]
   Genes: k141_10_147

96. Siderophore Mediated Iron Acquisition: Staphyloferrin A transport via ABC
   ATP [cytosol] + H2O [cytosol] + Iron bound extracellular staphyloferrin B [extracellular space] => ADP [cytosol] + Fe2+ [cytosol] + H+ [cytosol] + Phosphate [cytosol] + Staphyloferrin B [cytosol]
   Genes: k141_114_155

97. STFRNBt
   Staphyloferrin B [cytosol] => Staphyloferrin B [extracellular space]

98. Siderophore Mediated Iron Acquisition: Staphyloferrin B transport via ABC
   ATP [cytosol] + H2O [cytosol] + Iron bound extracellular staphyloferrin A [extracellular space] => ADP [cytosol] + Fe2+ [cytosol] + H+ [cytosol] + Phosphate [cytosol] + Staphyloferrin A [cytosol]
   Genes: k141_111_29 and k141_114_155

99. Siderophore Mediated Iron Acquisition: Staphyloferrin A export
   ATP [cytosol] + H2O [cytosol] + Staphyloferrin A [cytosol] => ADP [cytosol] + H+ [cytosol] + Phosphate [cytosol] + Staphyloferrin A [extracellular space]
   Genes: k141_114_155

100. Sulfate transport in via proton symport
   H+ [extracellular space] + Sulfate [extracellular space] => H+ [cytosol] + Sulfate [cytosol]
   Genes: k141_68_20

101. Spermidine transport via ABC system, EC 3.6.3.31
   ATP [cytosol] + H2O [cytosol] + Spermidine [extracellular space] => ADP [cytosol] + H+ [cytosol] + Phosphate [cytosol] + Spermidine [cytosol]
   Genes: k141_4_4 or k141_4_6 or (k141_4_4 and k141_4_6) or (k141_4_5 and k141_4_6) or (k141_4_3 and k141_4_4 and k141_4_6) or (k141_4_3 and k141_4_4 and k141_4_5 and k141_4_6)

102. Sulfate transport via ABC system, EC 3.6.3.25
   ATP [cytosol] + H2O [cytosol] + Sulfate [extracellular space] => ADP [cytosol] + H+ [cytosol] + Phosphate [cytosol] + Sulfate [cytosol]
   Genes: k141_51_8 or k141_68_20

103. Sulfur diffusion
   Sulfur [extracellular space] <=> Sulfur [cytosol]
   Genes: none (spontaneous)

104. D-tartrate transport (transport mechanism unknown - evidence from biolog data)
   D-tartrate [extracellular space] <=> D-tartrate [cytosol]

105. Taurine transport via ABC system, EC 3.6.3.36
   ATP [cytosol] + H2O [cytosol] + Taurine [extracellular space] => ADP [cytosol] + H+ [cytosol] + Phosphate [cytosol] + Taurine [cytosol]
   Genes: k141_10_94 or k141_26_177

106. Thiamine transport via ABC system
   ATP [cytosol] + H2O [cytosol] + Thiamin [extracellular space] => ADP [cytosol] + H+ [cytosol] + Phosphate [cytosol] + Thiamin [cytosol]
   Genes: k141_47_7

107. Urate permease
   H+ [extracellular space] + Urate [extracellular space] => H+ [cytosol] + Urate [cytosol]
   Genes: k141_40_42 or k141_54_122

108. Uracil transport in via proton symport
   H+ [extracellular space] + Uracil [extracellular space] => H+ [cytosol] + Uracil [cytosol]
   Genes: k141_40_42 or k141_54_122

109. L-valine transport via ABC system
   ATP [cytosol] + H2O [cytosol] + L-Valine [extracellular space] => ADP [cytosol] + H+ [cytosol] + Phosphate [cytosol] + L-Valine [cytosol]
   Genes: k141_117_182 or k141_25_14 or k141_51_6 or k141_59_61

110. Xanthine transport in via proton symport
   H+ [extracellular space] + Xanthine [extracellular space] => H+ [cytosol] + Xanthine [cytosol]
   Genes: k141_40_42 or k141_54_122

111. Xylotriose ABC transport
   ATP [cytosol] + H2O [cytosol] + Xylotriose [extracellular space] => ADP [cytosol] + H+ [cytosol] + Phosphate [cytosol] + Xylotriose [cytosol]
   Genes: k141_16_138

112. Oligo-xylan ABC transport
   ATP [cytosol] + H2O [cytosol] + Xylan (4 backbone units, 1 glcur side chain) [extracellular space] => ADP [cytosol] + H+ [cytosol] + Phosphate [cytosol] + Xylan (4 backbone units, 1 glcur side chain) [cytosol]
   Genes: k141_16_138

113. Xylobiose ABC transport
   ATP [cytosol] + H2O [cytosol] + Xylobiose [extracellular space] => ADP [cytosol] + H+ [cytosol] + Phosphate [cytosol] + Xylobiose [cytosol]
   Genes: k141_16_138

114. D-xylose transport via ABC system
   ATP [cytosol] + H2O [cytosol] + D-Xylose [extracellular space] => ADP [cytosol] + H+ [cytosol] + Phosphate [cytosol] + D-Xylose [cytosol]
   Genes: k141_16_138 or k141_43_27

115. D-xylose transport in via proton symport
   H+ [extracellular space] + D-Xylose [extracellular space] => H+ [cytosol] + D-Xylose [cytosol]
   Genes: k141_112_65 or k141_59_94

116. Zinc transport via ABC system, EC 3.6.3.5
   ATP [cytosol] + H2O [cytosol] + Zinc [extracellular space] => ADP [cytosol] + H+ [cytosol] + Phosphate [cytosol] + Zinc [cytosol]
   Genes: k141_112_141 or k141_59_72 or k141_63_20 or k141_98_90 or (k141_42_150 and k141_63_20)

117. Facilitated diffusion
   Folate [extracellular space] => Folate [cytosol]
   Genes: k141_4_21

118. Acetoin transport via ABC system
   R Acetoin [extracellular space] + ATP [cytosol] + H2O [cytosol] => R Acetoin [cytosol] + ADP [cytosol] + H+ [cytosol] + Phosphate [cytosol]
   Genes: k141_26_185 or (k141_4_21 and k141_54_114)

119. Acetoin efflux  via ABC system
   R Acetoin [cytosol] + ATP [cytosol] + H2O [cytosol] => R Acetoin [extracellular space] + ADP [cytosol] + H+ [cytosol] + Phosphate [cytosol]
   Genes: k141_4_21 and k141_54_114

120. Cobalt (Co+2) transport via diffusion (extracellular to cytoplasm)
   Co2+ [cytosol] <=> Co2+ [extracellular space]
   Genes: k141_20_19 or k141_89_2

121. Cobalt transport via ABC system
   ATP [cytosol] + Co2+ [extracellular space] + H2O [cytosol] => ADP [cytosol] + Co2+ [cytosol] + H+ [cytosol] + Phosphate [cytosol]
   Genes: k141_10_94 or k141_112_141 or k141_25_14 or k141_91_15

122. Copper transport via ABC system, EC 3.6.3.4
   ATP [cytosol] + Copper [extracellular space] + H2O [cytosol] => ADP [cytosol] + Copper [cytosol] + H+ [cytosol] + Phosphate [cytosol]
   Genes: k141_10_41

123. Copper export via ATPase, EC 3.6.3.4
   ATP [cytosol] + Copper [cytosol] + H2O [cytosol] => ADP [cytosol] + Copper [extracellular space] + H+ [cytosol] + Phosphate [cytosol]
   Genes: k141_10_41

124. LACLt2
   L-Lactate [extracellular space] <=> L-Lactate [cytosol]
   Genes: k141_16_111

125. Malate HNa lactate antiporter
   2 H+ [extracellular space] + L-Lactate [cytosol] + L-Malate [extracellular space] + Sodium [cytosol] => 2 H+ [cytosol] + L-Lactate [extracellular space] + L-Malate [cytosol] + Sodium [extracellular space]
   Genes: k141_56_64

126. D-methionine transport via ABC system
   ATP [cytosol] + H2O [cytosol] + D-Methionine [extracellular space] => ADP [cytosol] + H+ [cytosol] + D-Methionine [cytosol] + Phosphate [cytosol]
   Genes: k141_15_7 or k141_16_33 or k141_26_185 or k141_95_7 or (k141_15_6 and k141_59_61)

127. Methionine antiporter
   H+ [extracellular space] + D-Methionine [cytosol] => H+ [cytosol] + D-Methionine [extracellular space]
   Genes: k141_31_18

128. Magnesium transport via ABC system, EC 3.6.3.2
   ATP [cytosol] + H2O [cytosol] + Magnesium [extracellular space] => ADP [cytosol] + H+ [cytosol] + Magnesium [cytosol] + Phosphate [cytosol]
   Genes: k141_117_268 or k141_89_2

129. Magnesium transport in/out via permease (no H+)
   Magnesium [cytosol] <=> Magnesium [extracellular space]
   Genes: k141_20_19 or k141_40_30 or k141_87_101 or k141_89_2

130. Manganese transport via ABC system, EC 3.6.3.35
   ATP [cytosol] + H2O [cytosol] + Manganese [extracellular space] => ADP [cytosol] + H+ [cytosol] + Manganese [cytosol] + Phosphate [cytosol]
   Genes: k141_47_7 or k141_63_20 or (k141_42_150 and k141_63_20)

131. Mn2t
   2 H+ [extracellular space] + Manganese [cytosol] => 2 H+ [cytosol] + Manganese [extracellular space]
   Genes: k141_69_59

132. Manganese transport in via proton symport
   H+ [extracellular space] + Manganese [extracellular space] => H+ [cytosol] + Manganese [cytosol]
   Genes: k141_69_59

133. Molybdate transport via ABC system, EC 3.6.3.29
   ATP [cytosol] + H2O [cytosol] + Molybdate [extracellular space] => ADP [cytosol] + H+ [cytosol] + Molybdate [cytosol] + Phosphate [cytosol]
   Genes: k141_38_43 or k141_77_21

134. T06232b, EC 3.6.3.29
   ATP [cytosol] + H2O [cytosol] + Molybdate [cytosol] => ADP [cytosol] + H+ [cytosol] + Molybdate [extracellular space] + Phosphate [cytosol]
   Genes: k141_38_43

135. Nickel transport via ABC system, EC 3.6.3.24
   ATP [cytosol] + H2O [cytosol] + Nickel [extracellular space] => ADP [cytosol] + H+ [cytosol] + Nickel [cytosol] + Phosphate [cytosol]
   Genes: k141_16_33

136. Nickel transport in/out via permease(noH+)
   Nickel [cytosol] <=> Nickel [extracellular space]
   Genes: k141_20_19

137. D-ribose transport via ABC system, EC 3.6.3.17
   ATP [cytosol] + H2O [cytosol] + D-Ribose [extracellular space] => ADP [cytosol] + H+ [cytosol] + Phosphate [cytosol] + D-Ribose [cytosol]
   Genes: k141_43_27 or k141_95_7

138. D ribose transport out via ABC system
   ATP [cytosol] + H2O [cytosol] + D-Ribose [cytosol] => ADP [cytosol] + H+ [cytosol] + Phosphate [cytosol] + D-Ribose [extracellular space]
   Genes: k141_95_7